bin20.mdl (vicru93/Community-scale-metabolic-modelling-in-AD): Arginine and proline metabolism
Organism: an organism or community that the file does not name
15 reactions and 21 genes.
The model file names no subsystems; reactions are grouped by the subsystem or pathway that their identifiers have in BiGG, VMH, KEGG or MetaCyc, so a group may be only a fragment of its pathway.

1. carbamoyl-phosphate:N2-succinyl-L-ornithine carbamoyltransferase (rxn14372_c0), EC 2.1.3.11
   H+ + Carbamoylphosphate + N2-Succinyl-L-ornithine -> Phosphate + N-Succinyl-L-citrulline  (cytosol)
   Genes: Petrimonas_sp002356435.CDS.1567 and Petrimonas_sp002356435.CDS.1567_mRNA

2. L-Arginine iminohydrolase (rxn00395_c0), EC 3.5.3.6
   H2O + L-Arginine -> NH3 + Citrulline  (cytosol)
   Genes: Petrimonas_sp002356435.CDS.1459_mRNA and Petrimonas_sp002356435.CDS.1459

3. L-Proline:NADP+ 5-oxidoreductase (rxn00931_c0), EC 1.5.1.2
   NADP + L-Proline <-> NADPH + 2 H+ + 1-Pyrroline-5-carboxylate  (cytosol)
   Genes: Petrimonas_sp002356435.CDS.1495 and Petrimonas_sp002356435.CDS.1495_mRNA

4. L-Proline:NAD+ 5-oxidoreductase (rxn00929_c0), EC 1.5.1.2
   NAD + L-Proline <-> NADH + 2 H+ + 1-Pyrroline-5-carboxylate  (cytosol)
   Genes: Petrimonas_sp002356435.CDS.1495 and Petrimonas_sp002356435.CDS.1495_mRNA

5. N-Carbamoylputrescine amidohydrolase (rxn00853_c0), EC 3.5.1.53
   H2O + 2 H+ + N-Carbamoylputrescine -> CO2 + NH3 + Putrescine  (cytosol)
   Genes: Petrimonas_sp002356435.CDS.2324_mRNA and Petrimonas_sp002356435.CDS.2324

6. putrescine:2-oxoglutarate aminotransferase (rxn00856_c0), EC 2.6.1.29, 2.6.1.82
   2-Oxoglutarate + Putrescine <-> L-Glutamate + 4-Aminobutanal  (cytosol)
   Genes: Petrimonas_sp002356435.CDS.1450_mRNA and Petrimonas_sp002356435.CDS.1450

7. ATP:L-glutamate 5-phosphotransferase (rxn00179_c0), EC 2.7.2.11
   ATP + L-Glutamate -> ADP + L-Glutamyl 5-phosphate  (cytosol)
   Genes: Petrimonas_sp002356435.CDS.1494

8. L-glutamate-5-semialdehyde:NADP+ 5-oxidoreductase (phosphorylating) (rxn02373_c0), EC 1.2.1.41
   NADPH + H+ + L-Glutamyl 5-phosphate -> NADP + Phosphate + L-Glutamate5-semialdehyde  (cytosol)
   Genes: Petrimonas_sp002356435.CDS.1493 and Petrimonas_sp002356435.CDS.1493_mRNA

9. L-Ornithine:2-oxo-acid aminotransferase (rxn00467_c0), EC 2.6.1.13
   2-Oxoglutarate + Ornithine <-> L-Glutamate + L-Glutamate5-semialdehyde  (cytosol)
   Genes: Petrimonas_sp002356435.CDS.137 and Petrimonas_sp002356435.CDS.552_mRNA and Petrimonas_sp002356435.CDS.552 and Petrimonas_sp002356435.CDS.137_mRNA

10. L-Glutamate 5-semialdehyde:NAD+ oxidoreductase (rxn00183_c0), EC 1.2.1.88, 1.5.1.12
   H2O + NAD + L-Glutamate5-semialdehyde -> NADH + L-Glutamate + 2 H+  (cytosol)
   Genes: (Petrimonas_sp002356435.CDS.2350 and Petrimonas_sp002356435.CDS.2350_mRNA) or Petrimonas_sp002356435.CDS.2350

11. L-glutamate 5-semialdehyde dehydratase (spontaneous) (rxn02374_c0)
   L-Glutamate5-semialdehyde -> H2O + H+ + 1-Pyrroline-5-carboxylate  (cytosol)

12. carboxyspermidine carboxy-lyase (spermidine-forming) (rxn15949_c0), EC 4.1.1.96, 4.1.1.-
   H+ + (2S)-2-amino-5-[(3-aminopropyl)amino]pentanoate -> CO2 + Spermidine  (cytosol)
   Genes: Petrimonas_sp002356435.CDS.182_mRNA and Petrimonas_sp002356435.CDS.182

13. rxn05129 (rxn05129_c0)
   Phosphocreatine -> Phosphate + Creatinine  (cytosol)

14. L-ornithine carboxy-lyase (putrescine-forming) (rxn00470_c0), EC 4.1.1.17
   Ornithine + H+ -> CO2 + Putrescine  (cytosol)

15. Carbamoyl-phosphate:L-ornithine carbamoyltransferase (rxn01019_c0), EC 2.1.3.3
   Ornithine + Carbamoylphosphate -> Phosphate + H+ + Citrulline  (cytosol)